Cardiolipin Biosynthesis CL(10:0/a-15:0/17:0/20:0) (SMP0179620)

Organism: Homo sapiens
Category: Metabolic

Description
Cardiolipin (CL) is an important component of the inner mitochondrial membrane where it constitutes about 20% of the total lipid composition. It is essential for the optimal function of numerous enzymes that are involved in mitochondrial energy metabolism (Wikipedia). Cardiolipin biosynthesis occurs mainly in the mitochondria, but there also exists an alternative synthesis route for CDP-diacylglycerol that takes place in the endoplasmic reticulum. This second route may supplement this pathway. All membrane-localized enzymes are coloured dark green in the image. First, dihydroxyacetone phosphate (or glycerone phosphate) from glycolysis is used by the cytosolic enzyme glycerol-3-phosphate dehydrogenase [NAD(+)] to synthesize sn-glycerol 3-phosphate. Second, the mitochondrial outer membrane enzyme glycerol-3-phosphate acyltransferase esterifies an acyl-group to the sn-1 position of sn-glycerol 3-phosphate to form 1-acyl-sn-glycerol 3-phosphate (lysophosphatidic acid or LPA). Third, the enzyme 1-acyl-sn-glycerol-3-phosphate acyltransferase converts LPA into phosphatidic acid (PA or 1,2-diacyl-sn-glycerol 3-phosphate) by esterifying an acyl-group to the sn-2 position of the glycerol backbone. PA is then transferred to the inner mitochondrial membrane to continue cardiolipin synthesis. Fourth, magnesium-dependent phosphatidate cytidylyltransferase catalyzes the conversion of PA into CDP-diacylglycerol. Fifth, CDP-diacylglycerol--glycerol-3-phosphate 3-phosphatidyltransferase synthesizes phosphatidylglycerophosphate (PGP). Sixth, phosphatidylglycerophosphatase and protein-tyrosine phosphatase dephosphorylates PGP to form phosphatidylglycerol (PG). Last, cardiolipin synthase catalyzes the synthesis of cardiolipin by transferring a phosphatidyl group from a second CDP-diacylglycerol to PG. It requires a divalent metal cation cofactor.

References
PMID 16678169, PMID 21173190, PMID 22409430, PMID 16460752, PMID 24549054, PMID 7772607, PMID 14702039, PMID 17974005